Organism: Xanthomonas campestris pv. campestris (strain ATCC 33913 / DSM 3586 / NCPPB 528 / LMG 568 / P 25)
Category: Metabolite Pathway / Metabolic
Propagated by homology from SMP0653510

## Description
The metabolism of 1-Acyl-sn-glycero-3-phosphoethanolamine compounds represents a tightly coordinated sequence of biosynthetic and degradative processes that connect lipid metabolism with central carbon pathways such as glycolysis. The pathway typically begins with the formation of glycerol 3-phosphate, generated through the NADPH-dependent reduction of dihydroxyacetone phosphate (DHAP) by glycerol-3-phosphate dehydrogenase, linking the lipid pathway to glycolytic intermediates. This glycerol 3-phosphate then serves as a foundational scaffold for phospholipid biosynthesis. In the first acylation step, glycerol-3-phosphate acyltransferase transfers an acyl group from a corresponding acyl-CoA (such as lauroyl-, myristoyl-, or palmitoyl-CoA) to the sn-1 position, producing a lysophosphatidic acid (LysoPA) species. A second acyl chain, typically unsaturated, is added at the sn-2 position by 1-acylglycerol-3-phosphate O-acyltransferase, forming a fully acylated phosphatidic acid (PA). This PA is then activated by CDP-diglyceride synthetase using cytidine triphosphate (CTP) to yield CDP-diacylglycerol (CDP-DG), a key intermediate in the biosynthesis of phospholipids. Through the action of phosphatidylserine synthase, L-serine is incorporated to form phosphatidylserine (PS), which is subsequently decarboxylated by phosphatidylserine decarboxylase to produce phosphatidylethanolamine (PE). This PE can then undergo N-acylation of its ethanolamine headgroup, catalyzed by phospholipase A1, which transfers an additional acyl group (often saturated) from an acyl-CoA to form 1-Acyl-sn-glycero-3-phosphoethanolamine (N-acyl-PE). At this point, the N-acyl-PE molecule may function as a membrane-associated signaling or structural lipid. However, it can also be routed back into central metabolism. Glycerophosphoryl diester phosphodiesterase hydrolyzes the compound to yield 1-acyl-sn-glycerol 3-phosphate, ethanolamine, and a proton. The liberated ethanolamine is further catabolized by ethanolamine ammonia-lyase, which converts it into acetaldehyde and ammonia. Acetaldehyde is then oxidized by acetaldehyde dehydrogenase in the presence of NAD⁺ and Coenzyme A to form acetyl-CoA, a core metabolic intermediate that feeds directly into the TCA cycle or glycolysis via the acetyl-CoA.

Pathway: 1-Acyl-sn-glycero-3-phosphoglycerol (N-C18:1) metabolism (SMP0701998)